One subsystem of Path2Models BMID000000141498, a genome-scale metabolic model of Stenotrophomonas maltophilia JV3: 15 reactions and 12 genes.
The model assigns no subsystems; reactions are grouped by the KEGG pathway of their KEGG reaction, so a group may be only a fragment of its pathway. Arrows are two-way because the pipeline did not curate directions.

reaction | equation | compartment | EC | gene rule | PMID
D-fructose-1,6-bisphosphate D-glyceraldehyde-3-phosphate-lyase (glycerone-phosphate-forming) | D-fructofuranose 1,6-bisphosphate(4-) ⇌ D-glyceraldehyde 3-phosphate + glycerone phosphate | intracellular | 4.1.2.13 | BurJV3_3242 | -
D-glyceraldehyde-3-phosphate aldose-ketose-isomerase | glycerone phosphate ⇌ D-glyceraldehyde 3-phosphate | intracellular | 5.3.1.1 | BurJV3_2858 | -
D-Fructose 1-phosphate D-glyceraldehyde-3-phosphate-lyase | D-glyceraldehyde + glycerone phosphate ⇌ D-fructofuranose 1-phosphate(2-) | intracellular | 4.1.2.13 | BurJV3_3242 | -
Protein-N(pai)-phosphohistidine:sugar N(pai)-phosphotransferase | 2 H(+) + Protein histidine + D-fructofuranose 1-phosphate(2-) ⇌ beta-D-fructofuranose + Protein N(pi)-phospho-L-histidine | intracellular | 2.7.1.69 | BurJV3_2058 or BurJV3_2060 | -
ATP:D-fructose 6-phosphotransferase | H(+) + ADP + beta-D-fructofuranose 6-phosphate(2-) ⇌ beta-D-fructofuranose + ATP | intracellular | 2.7.1.1, 2.7.1.4 | BurJV3_1836 | -
ATP:D-fructose 1-phosphotransferase | H(+) + ADP + D-fructofuranose 1-phosphate(2-) ⇌ beta-D-fructofuranose + ATP | intracellular | 2.7.1.3 | BurJV3_2058 or BurJV3_2060 | -
ATP:D-fructose-1-phosphate 6-phosphotransferase | H(+) + D-fructofuranose 1,6-bisphosphate(4-) + ADP ⇌ ATP + D-fructofuranose 1-phosphate(2-) | intracellular | 2.7.1.56 | BurJV3_2059 | -
ATP:D-fructose-6-phosphate 1-phosphotransferase | H(+) + D-fructofuranose 1,6-bisphosphate(4-) + ADP ⇌ ATP + beta-D-fructofuranose 6-phosphate(2-) | intracellular | 2.7.1.11 | BurJV3_3336 or BurJV3_0019 | -
D-Fructose-1,6-bisphosphate 1-phosphohydrolase | H2O + D-fructofuranose 1,6-bisphosphate(4-) ⇌ beta-D-fructofuranose 6-phosphate(2-) + phosphate | intracellular | 3.1.3.11 | BurJV3_0019 or BurJV3_3336 | -
D-mannose-6-phosphate aldose-ketose-isomerase | beta-D-fructofuranose 6-phosphate(2-) ⇌ D-mannopyranose 6-phosphate(2-) | intracellular | 5.3.1.8 | BurJV3_0528 | -
D-mannose 6-phosphate 1,6-phosphomutase | alpha-D-mannose 1-phosphate(2-) ⇌ D-mannopyranose 6-phosphate(2-) | intracellular | 5.4.2.8 | BurJV3_0314 or BurJV3_0529 | -
diphosphate:D-fructose-6-phosphate 1-phosphotransferase | H(+) + D-fructofuranose 1,6-bisphosphate(4-) + phosphate ⇌ diphosphate(3-) + beta-D-fructofuranose 6-phosphate(2-) | intracellular | 2.7.1.90 | BurJV3_0019 or BurJV3_3336 | -
GTP:alpha-D-mannose-1-phosphate guanylyltransferase | H(+) + GTP + alpha-D-mannose 1-phosphate(2-) ⇌ diphosphate(3-) + GDP-alpha-D-mannose | intracellular | 2.7.7.13 | BurJV3_0528 | -
GDP:D-mannose-1-phosphate guanylyltransferase | H(+) + GDP-alpha-D-mannose + phosphate ⇌ H(+) + GDP(2-) + alpha-D-mannose 1-phosphate(2-) | intracellular | 2.7.7.22 | BurJV3_0528 | -
Poly(beta-D-1,4-mannuronide) lyase | alginate ⇌ alginate | intracellular | 4.2.2.11, 4.2.2.3 | BurJV3_1226 | -

Genes: BurJV3_3242, BurJV3_2858, BurJV3_3336, BurJV3_0019, BurJV3_2058, BurJV3_2060, BurJV3_1836, BurJV3_0528, BurJV3_0314, BurJV3_0529, BurJV3_1226, BurJV3_2059

Subsystem: Fructose and mannose metabolism